Genome-scale model of Yarrowia lipolytica W29 (yhong075-sketch/iyali26_gem): Thiamine metabolism
Organism: Yarrowia lipolytica
9 reactions and 10 genes.

reaction | equation | compartment | EC | gene rule | PMID
R751: thiamin phosphatase | H2O + TMP => phosphate + thiamine | extracellular | 3.1.3.-, 3.1.3.2 | YALI1_C09285g [YALI1C09285g] or (YALI1_A12688g [YALI1A12688g] and COBRAProtein92 [YALI1E32054g] and YALI1_E38701g [YALI1E38701g] and COBRAProtein94 [YALI1E41893g] and YALI1_F30289g [YALI1F30289g] and YALI1_F33143g [YALI1F33143g]) | -
R408: hydroxyethylthiazole kinase | ATP + 5-(2-hydroxyethyl)-4-methylthiazole => H+_p+1 + ADP + 4-methyl-5-(2-phosphonooxyethyl)thiazole | cytoplasm | 2.7.1.50 | YALI1_C22186g [YALI1C22186g] | -
R754: thiamine-phosphate diphosphorylase | H+_p+1 + 4-methyl-5-(2-phosphonooxyethyl)thiazole + 4-amino-2-methyl-5-diphosphomethylpyrimidine => diphosphate + TMP | cytoplasm | 2.5.1.3 | YALI1_C22186g [YALI1C22186g] | -
R1337: thiamin phosphatase | H2O + TMP => phosphate + thiamine | cytoplasm | 3.1.3.-, 3.1.3.1, 3.1.3.2, 3.1.3.100 | - | -
R752: thiamine diphosphokinase | ATP + thiamine => H+_p+1 + AMP + TDP | cytoplasm | 2.7.6.2 | YALI1_E25443g [YALI1E25443g] | -
R753: thiamine-diphosphate kinase | ATP + TDP => ADP + TTP | cytoplasm | 2.7.6.2 | YALI1_E25443g [YALI1E25443g] | -
R1338: thiaminase | H2O + thiamine => H+_p+1 + 5-(2-hydroxyethyl)-4-methylthiazole + 4-amino-5-hydroxymethyl-2-methylpyrimidine | cytoplasm | 3.5.99.2 | - | -
R413: hydroxymethylpyrimidine kinase (ATP) | ATP + 4-amino-5-hydroxymethyl-2-methylpyrimidine => ADP + 4-amino-2-methyl-5-phosphomethylpyrimidine | cytoplasm | 2.7.1.49 | YALI1_E05103g [YALI1E05103g] | -
R645: phosphomethylpyrimidine kinase | ATP + 4-amino-2-methyl-5-phosphomethylpyrimidine => ADP + 4-amino-2-methyl-5-diphosphomethylpyrimidine | cytoplasm | 2.7.4.7 | YALI1_E05103g [YALI1E05103g] | -

Genes: YALI1_C22186g, YALI1_E05103g, YALI1_C09285g, YALI1_A12688g, COBRAProtein92, YALI1_E38701g, COBRAProtein94, YALI1_F30289g, YALI1_F33143g, YALI1_E25443g